Ectocarpus_Saccharina_orthofinder (natJimenez/eukaryo_methods): inosine-5'-phosphate biosynthesis I
Organism: an organism or community that the file does not name
4 reactions and 3 genes.

reaction | equation | compartment | EC | gene rule | PMID
IMPCYCLOHYDROLASE-RXN: IMP cyclohydrolase | IMP + H2O <-> 5-formamido-1-(5-phospho-D-ribosyl)-imidazole-4-carboxamide | cytosol | - | CBN80061.1 | -
AICARTRANSFORM-RXN: AICAR transformylase | 5-amino-1-(5-phospho-D-ribosyl)imidazole-4-carboxamide + an N10-formyl-tetrahydrofolate <-> a tetrahydrofolate + 5-formamido-1-(5-phospho-D-ribosyl)-imidazole-4-carboxamide | cytosol | - | CBN80061.1 | -
SAICARSYN-RXN: phosphoribosylaminoimidazole-succinocarboxamide synthase | ATP + L-aspartate + 5-amino-1-(5-phospho-D-ribosyl)imidazole-4-carboxylate -> ADP + phosphate + H+ + 5'-phosphoribosyl-4-(N-succinocarboxamide)-5-aminoimidazole | cytosol | - | CBJ28207.1 | -
AICARSYN-RXN: 5'-phosphoribosyl-4-(N-succinocarboxamide)-5-aminoimidazole lyase | 5'-phosphoribosyl-4-(N-succinocarboxamide)-5-aminoimidazole <-> fumarate + 5-amino-1-(5-phospho-D-ribosyl)imidazole-4-carboxamide | cytosol | - | CBN78937.1 | -